KBase model GCF_000023325.1: Butanoate metabolism
Organism: Kosmotoga olearia TBF 19.5.1
3 reactions and 5 genes.
The model file names no subsystems; reactions are grouped by the subsystem or pathway that their identifiers have in BiGG, VMH, KEGG or MetaCyc, so a group may be only a fragment of its pathway.

1. (R)-Malate:NAD+ oxidoreductase (decarboxylating) (rxn00160_c0), EC 1.1.1.83
   NAD + D-Malate -> NADH + CO2 + Pyruvate  (cytosol)
   Genes: KOLE_RS05000

2. butanoyl-CoA:phosphate butanoyltransferase (rxn00871_c0), EC 2.3.1.19
   Phosphate + Butyryl-CoA <-> CoA + Butanoylphosphate  (cytosol)
   Genes: KOLE_RS10935 and KOLE_RS07230

3. ATP:butanoate 1-phosphotransferase (rxn01236_c0), EC 2.7.2.7
   ATP + Butyrate <-> ADP + Butanoylphosphate  (cytosol)
   Genes: KOLE_RS10930 and KOLE_RS10940

Genes: KOLE_RS05000, KOLE_RS10935, KOLE_RS07230, KOLE_RS10930, KOLE_RS10940